One subsystem of Gut microbiome atlas model msp_0258, a genome-scale metabolic model of Firmicutes bacterium CAG:102 (metagenomic species pangenome msp_0258): 4 reactions.
The model file names no subsystems; reactions are grouped by the subsystem or pathway that their identifiers have in BiGG, VMH, KEGG or MetaCyc, so a group may be only a fragment of its pathway.

reaction | equation | compartment | EC | gene rule | PMID
L-Alanine racemase | L-Alanine ⇌ D-Alanine | cytosol | 5.1.1.1 | - | -
D-Alanine:2-oxoglutarate aminotransferase | 2-Oxoglutarate + D-Alanine ⇌ Pyruvate + D-Glutamate | cytosol | 2.6.1.21 | - | -
D-AlanineD-Alanine ligase (ADP-forming) | ATP + 2 D-Alanine → ADP + Phosphate + H+ + Ala-Ala | cytosol | 6.3.2.4 | - | -
D-Alanine:poly(ribitol phosphate) ligase (AMP-forming) | ATP + D-Alanine + (Ribitol phosphate)n ⇌ PPi + AMP + O-D-Alanyl-poly(ribitol phosphate) | cytosol | 6.1.1.13 | - | -

Subsystem: D-Alanine metabolism